Carbon fixation in photosynthetic organisms - Methylomonas sp. UP202
KEGG pathway meup00710
Organism: Methylomonas sp. UP202 (Prokaryotes > Bacteria > other Gammaproteobacteria > Methylomonas)
The steps and any description are KEGG's general ones. This genome's genes are matched to them by orthology.
Only part of this genome's gene assignments is listed here.
Class: Metabolism > Energy metabolism

CAM (Crassulacean acid metabolism), dark (module M00168, complete in this genome)
1. Phosphoenolpyruvate + CO2 => Oxaloacetate. Orthophosphate + Oxaloacetate <=> H2O + Phosphoenolpyruvate + CO2 (R00345, EC 4.1.1.31). Catalysed by phosphoenolpyruvate carboxylase: ppc (QC632_05585).
2. Oxaloacetate => (S)-Malate. (S)-Malate + NAD+ <=> Oxaloacetate + NADH + H+ (R00342, EC 1.1.1.37). Catalysed by malate dehydrogenase: QC632_10025.

Reductive pentose phosphate cycle (Calvin cycle) (module M00165, partly present)
1. CO2 + D-Ribulose 1,5-bisphosphate => 3-Phospho-D-glycerate. Reaction R00024.
2. 3-Phospho-D-glycerate => 3-Phospho-D-glyceroyl phosphate. ATP + 3-Phospho-D-glycerate <=> ADP + 3-Phospho-D-glyceroyl phosphate (R01512, EC 2.7.2.3). Catalysed by phosphoglycerate kinase: QC632_20165.
3. 3-Phospho-D-glyceroyl phosphate => D-Glyceraldehyde 3-phosphate. D-Glyceraldehyde 3-phosphate + Orthophosphate + NAD+ <=> 3-Phospho-D-glyceroyl phosphate + NADH + H+ (R01061, EC 1.2.1.12). Catalysed by glyceraldehyde 3-phosphate dehydrogenase (phosphorylating): QC632_05970, gap (QC632_17840).
4. D-Glyceraldehyde 3-phosphate <=> Glycerone phosphate (R01015, EC 5.3.1.1). Catalysed by triosephosphate isomerase (TIM): tpiA (QC632_09860).
5. D-Glyceraldehyde 3-phosphate + Glycerone phosphate => D-Fructose 1,6-bisphosphate. D-Fructose 1,6-bisphosphate <=> Glycerone phosphate + D-Glyceraldehyde 3-phosphate (R01068, EC 4.1.2.13). Catalysed by fructose-bisphosphate aldolase, class II: fbaA (QC632_02130), fba (QC632_06900).
6. D-Fructose 1,6-bisphosphate => D-Fructose 6-phosphate. D-Fructose 1,6-bisphosphate + H2O <=> D-Fructose 6-phosphate + Orthophosphate (R00762, EC 3.1.3.11). Catalysed by fructose-1,6-bisphosphatase I: QC632_15870.
7. D-Fructose 6-phosphate + D-Glyceraldehyde 3-phosphate <=> D-Erythrose 4-phosphate + D-Xylulose 5-phosphate (R01067, EC 2.2.1.1). Catalysed by transketolase: tkt (QC632_02115), tkt (QC632_21625).
8. D-Erythrose 4-phosphate + Glycerone phosphate => Sedoheptulose 1,7-bisphosphate. Sedoheptulose 1,7-bisphosphate <=> Glycerone phosphate + D-Erythrose 4-phosphate (R01829, EC 4.1.2.13). Catalysed by fructose-bisphosphate aldolase, class II: fbaA, fba.
9. From the product of step 7: D-Erythrose 4-phosphate + D-Fructose 6-phosphate => Sedoheptulose 7-phosphate + D-Glyceraldehyde 3-phosphate. Sedoheptulose 7-phosphate + D-Glyceraldehyde 3-phosphate <=> D-Erythrose 4-phosphate + D-Fructose 6-phosphate (R08575, EC 2.2.1.2). Catalysed by transaldolase: QC632_02125.
10. From the product of step 8: Sedoheptulose 1,7-bisphosphate => Sedoheptulose 7-phosphate. Reaction R01845.
11. Sedoheptulose 7-phosphate + D-Glyceraldehyde 3-phosphate <=> D-Ribose 5-phosphate + D-Xylulose 5-phosphate (R01641, EC 2.2.1.1). Catalysed by transketolase: tkt.
12. D-Ribose 5-phosphate <=> D-Ribulose 5-phosphate (R01056, EC 5.3.1.6). Catalysed by ribose 5-phosphate isomerase A: rpiA (QC632_10370), rpiA (QC632_15360).
13. From the product of step 11: D-Xylulose 5-phosphate => D-Ribulose 5-phosphate. D-Ribulose 5-phosphate <=> D-Xylulose 5-phosphate (R01529, EC 5.1.3.1). Catalysed by ribulose-phosphate 3-epimerase: rpe (QC632_14625).
14. D-Ribulose 5-phosphate => D-Ribulose 1,5-bisphosphate. Reaction R01523.

Further reactions
Pyruvate => Phosphoenolpyruvate. ATP + Pyruvate + Orthophosphate <=> AMP + Phosphoenolpyruvate + Diphosphate (R00206, EC 2.7.9.1). Catalysed by pyruvate, orthophosphate dikinase: ppdK (QC632_09275).

Modules complete in this genome
CAM (Crassulacean acid metabolism), dark (M00168)
